Path2Models BMID000000142085: Thiamine metabolism
Organism: Salmonella enterica subsp. enterica serovar Heidelberg str. B182
14 reactions and 16 genes.
The model assigns no subsystems; reactions are grouped by the KEGG pathway of their KEGG reaction, so a group may be only a fragment of its pathway. Arrows are two-way because the pipeline did not curate directions.

- L-cysteine zwitterion + [Enzyme]-cysteine ⇌ L-alanine zwitterion + [Enzyme]-S-sulfanylcysteine in the intracellular. L-cysteine:[ThiI] sulfurtransferase (EC 2.8.1.7), encoded by SU5_01989 or SU5_03140. KEGG R07460.
- [Enzyme]-S-sulfanylcysteine + C15813 ⇌ C15814 in the intracellular. R07461, encoded by SU5_01117. KEGG R07461.
- H(+) + ADP + 4-methyl-5-(2-phosphonatooxyethyl)thiazole(2-) ⇌ ATP + 5-(2-hydroxyethyl)-4-methylthiazole in the intracellular. ATP:4-methyl-5-(2-hydroxyethyl)-thiazole 2-phosphotransferase (EC 2.7.1.50), encoded by SU5_02740 or MetaCyc_GH9O_874_MONOMER. KEGG R04448.
- 2-Methyl-4-amino-5-hydroxymethylpyrimidine diphosphate + ADP ⇌ ATP + 4-amino-2-methyl-5-phosphonatomethylpyrimidine(2-) in the intracellular. ATP:4-amino-2-methyl-5-phosphomethylpyrimidine phosphotransferase (EC 2.7.4.7), encoded by SU5_02739 or MetaCyc_GH9O_875_MONOMER. KEGG R04509.
- H(+) + ADP + 4-amino-2-methyl-5-phosphonatomethylpyrimidine(2-) ⇌ ATP + 4-amino-5-hydroxymethyl-2-methylpyrimidine in the intracellular. ATP:4-amino-5-hydroxymethyl-2-methylpyrimidine 5-phosphotransferase (EC 2.7.1.49), encoded by SU5_02739 or MetaCyc_GH9O_875_MONOMER. KEGG R03471.
- 4-amino-5-hydroxymethyl-2-methylpyrimidine ⇌ 5-amino-1-(5-phosphonato-D-ribosyl)imidazol-3-ium in the intracellular. R03472, encoded by SU5_0243. KEGG R03472.
- H(+) + 2-Methyl-4-amino-5-hydroxymethylpyrimidine diphosphate + 4-methyl-5-(2-phosphonatooxyethyl)thiazole(2-) ⇌ diphosphate(3-) + thiamine(1+) monophosphate(2-) in the intracellular. 2-methyl-4-amino-5-hydroxymethylpyrimidine-diphosphate:4-methyl-5-(2-phosphoethyl)-thiazole 2-methyl-4-aminopyridine-5-methenyltransferase (EC 2.5.1.3), encoded by SU5_0242 or MetaCyc_GH9O_5142_MONOMER. KEGG R03223.
- diphosphate(3-) + C15813 ⇌ C15810 + ATP in the intracellular. ATP:[ThiS] adenylyltransferase (EC 2.7.7.73), encoded by SU5_0241. KEGG R07459.
- ATP + thiamine(1+) monophosphate(2-) ⇌ ADP + Thiamine diphosphate in the intracellular. ATP:thiamin-phosphate phosphotransferase (EC 2.7.4.16), encoded by SU5_01111 or MetaCyc_GH9O_3157_MONOMER. KEGG R00617.
- H2O + Thiamine diphosphate ⇌ H(+) + thiamine(1+) monophosphate(2-) + phosphate in the intracellular. Thiamin diphosphate phosphohydrolase (EC 3.6.1.15), encoded by SU5_01111. KEGG R00615.
- H(+) + thiamine(1+) monophosphate(2-) + ADP ⇌ ATP + Thiamine in the intracellular. ATP:thiamine phosphotransferase (EC 2.7.1.89), encoded by SU5_01834. KEGG R02134.
- H2O + thiamine(1+) monophosphate(2-) ⇌ phosphate + Thiamine in the intracellular. thiamin monophosphate phosphohydrolase (EC 3.1.3.-), encoded by SU5_01834. KEGG R02135.
- H(+) + pyruvate + D-glyceraldehyde 3-phosphate ⇌ CO(2) + 1-deoxy-D-xylulose 5-phosphate(2-) in the intracellular. 1-Deoxy-D-xylulose-5-phosphate pyruvate-lyase (carboxylating) (EC 2.2.1.7), encoded by SU5_01114 or MetaCyc_GH9O_3154_MONOMER. KEGG R05636.
- 2-(2-carboxy-4-methylthiazol-5-yl)ethyl phosphate ⇌ (R,Z)- 2-(2-carboxy-4-methylthiazol-5(2H)-ylidene)ethyl phosphate in the intracellular. 2-(2-carboxy-4-methylthiazol-5-yl)ethyl phosphate isomerase (EC 5.3.99.10), no gene assigned. KEGG R09977.